SRR9205539.asm1 (Gibbons-Lab/2021_microbiome_course_data): Membrane Lipid Metabolism
Organism: an organism or community that the file does not name
13 reactions and 9 genes.
The model file names no subsystems; reactions are grouped by the subsystem or pathway that their identifiers have in BiGG, VMH, KEGG or MetaCyc, so a group may be only a fragment of its pathway.

1. Acetyl-CoA C-acyltransferase (hexanoyl-CoA) (r) (ACACT3r), EC 2.3.1.9
   Acetyl-CoA + Hexanoyl-CoA (n-C6:0CoA) <-> 3-Oxooctanoyl-CoA + CoA  (cytosol)
   MetaNetX MNXR95197

2. Acetyl-CoA carboxylase (ACCOAC), EC 6.4.1.2
   Acetyl-CoA + ATP + Bicarbonate -> ADP + H+ + Malonyl CoA + Phosphate  (cytosol)
   Genes: k141_38_3 or k141_38_5 or k141_57_46 or (k141_38_5 and k141_39_326)
   Rhea 11308, 11309; KEGG R00742; MetaNetX MNXR95219

3. Malonyl-CoA-ACP transacylase (MCOATA), EC 2.3.1.-, 2.3.1.0, 2.3.1.39, 2.3.1.85, 2.3.1.86
   Acyl carrier protein + Malonyl CoA <-> CoA + Malonyl-[acyl-carrier protein]  (cytosol)
   Genes: k141_73_127 or (k141_73_127 and k141_8_9)
   KEGG R01626; MetaNetX MNXR101421

4. Acyl-CoA dehydrogenase (hexanoyl-CoA) (ACOAD2f), EC 1.3.99.3
   FAD + Hexanoyl-CoA (n-C6:0CoA) <-> FADH2 + Trans-Hex-2-enoyl-CoA  (cytosol)
   Genes: k141_35_49
   MetaNetX MNXR95303

5. Acyl-CoA dehydrogenase (octanoyl-CoA) (ACOAD3f), EC 1.3.3.6, 1.3.8.7, 1.3.8.8, 1.3.99.-, 1.3.99.3
   FAD + Octanoyl-CoA (n-C8:0CoA) <-> FADH2 + Trans-Oct-2-enoyl-CoA  (cytosol)
   Genes: k141_35_49
   Rhea 30943, 30944; KEGG R03777; MetaNetX MNXR95304

6. Acyl-CoA dehydrogenase (decanoyl-CoA) (ACOAD4f), EC 1.3.99.3
   Decanoyl-CoA (n-C10:0CoA) + FAD <-> Trans-Dec-2-enoyl-CoA + FADH2  (cytosol)
   Genes: k141_35_49
   MetaNetX MNXR95298

7. Acyl-CoA dehydrogenase (dodecanoyl-CoA) (ACOAD5f), EC 1.3.3.6, 1.3.8.7, 1.3.8.8, 1.3.99.-, 1.3.99.3
   Dodecanoyl-CoA (n-C12:0CoA) + FAD <-> Trans-Dodec-2-enoyl-CoA + FADH2  (cytosol)
   Genes: k141_35_49
   Rhea 31039, 31040; KEGG R03857; MetaNetX MNXR95299

8. Acyl-CoA dehydrogenase (tetradecanoyl-CoA) (ACOAD6f), EC 1.3.3.6, 1.3.8.7, 1.3.8.8, 1.3.8.9, 1.3.99.-, 1.3.99.3
   FAD + Tetradecanoyl-CoA (n-C14:0CoA) <-> FADH2 + Trans-Tetradec-2-enoyl-CoA  (cytosol)
   Genes: k141_35_49
   Rhea 28358, 28359; KEGG R03990; MetaNetX MNXR95300

9. 3-cis-2-trans-enoyl-CoA isomerase (CTECOAI6), EC 5.3.3.8
   Tetradecenoyl-CoA (n-C14:1CoA) <-> Trans-Tetradec-2-enoyl-CoA  (cytosol)
   MetaNetX MNXR96940

10. Acyl-CoA dehydrogenase (hexadecanoyl-CoA) (ACOAD7f), EC 1.3.3.6, 1.3.8.7, 1.3.8.8, 1.3.8.9, 1.3.99.-, 1.3.99.3
   FAD + Palmitoyl-CoA (n-C16:0CoA) <-> FADH2 + Trans-Hexadec-2-enoyl-CoA  (cytosol)
   Genes: k141_35_49
   Rhea 30747, 30748; KEGG R01279; MetaNetX MNXR95301

11. Acyl-CoA dehydrogenase (octadecanoyl-CoA) (ACOAD8f)
   FAD + Stearoyl-CoA (n-C18:0CoA) <-> FADH2 + Trans-Octadec-2-enoyl-CoA  (cytosol)
   Genes: k141_35_49
   Rhea 40843, 40844; MetaNetX MNXR95317

12. Acyl-CoA dehydrogenase (butanoyl-CoA) (ACOAD1f), EC 1.3.3.6, 1.3.8.1, 1.3.8.7, 1.3.99.-, 1.3.99.3
   Butanoyl-CoA + FAD -> Crotonoyl-CoA + FADH2  (cytosol)
   Genes: k141_35_49
   Rhea 24004, 24005; KEGG R01175; MetaNetX MNXR95302

13. Acyl-CoA dehydrogenase (butanoyl-CoA) (ACOAD1fr)
   Crotonoyl-CoA + FADH2 -> Butanoyl-CoA + FAD  (cytosol)
   Genes: k141_35_49 or k141_35_50 or k141_35_51